A KEGG organism pathway
Organism: Cronobacter sakazakii Sp291 (Prokaryotes > Bacteria > Enterobacteria > Cronobacter)
The steps and any description are KEGG's general ones. This genome's genes are matched to them by orthology.

Reaction sequence 1
(1) Phosphoenolpyruvate + D-Erythrose 4-phosphate => 2-Dehydro-3-deoxy-D-arabino-heptonate 7-phosphate. Phosphoenolpyruvate + D-Erythrose 4-phosphate + H2O <=> 2-Dehydro-3-deoxy-D-arabino-heptonate 7-phosphate + Orthophosphate (R01826, EC 2.5.1.54). Catalysed by 3-deoxy-7-phosphoheptulonate synthase: CSSP291_03255, CSSP291_10005, CSSP291_12280.
(2) 2-Dehydro-3-deoxy-D-arabino-heptonate 7-phosphate => 3-Dehydroquinate. 2-Dehydro-3-deoxy-D-arabino-heptonate 7-phosphate <=> 3-Dehydroquinate + Orthophosphate (R03083, EC 4.2.3.4). Catalysed by 3-dehydroquinate synthase: aroB (CSSP291_20050).
(3) 3-Dehydroquinate <=> 3-Dehydroshikimate. 3-Dehydroquinate <=> 3-Dehydroshikimate + H2O (R03084, EC 4.2.1.10). Catalysed by 3-dehydroquinate dehydratase II: CSSP291_16925.
(4) 3-Dehydroshikimate <=> Shikimate. Shikimate + NADP+ <=> 3-Dehydroshikimate + NADPH + H+ (R02413, EC 1.1.1.25). Catalysed by shikimate dehydrogenase: aroE (CSSP291_00200).
(5) Shikimate => Shikimate 3-phosphate. ATP + Shikimate <=> ADP + Shikimate 3-phosphate (R02412, EC 2.7.1.71). Catalysed by shikimate kinase: aroK (CSSP291_20045), CSSP291_13865.
(6) Shikimate 3-phosphate <=> 5-O-(1-Carboxyvinyl)-3-phosphoshikimate. Phosphoenolpyruvate + Shikimate 3-phosphate <=> Orthophosphate + 5-O-(1-Carboxyvinyl)-3-phosphoshikimate (R03460, EC 2.5.1.19). Catalysed by 3-phosphoshikimate 1-carboxyvinyltransferase: CSSP291_11360.
(7) 5-O-(1-Carboxyvinyl)-3-phosphoshikimate => Chorismate. 5-O-(1-Carboxyvinyl)-3-phosphoshikimate <=> Chorismate + Orthophosphate (R01714, EC 4.2.3.5). Catalysed by chorismate synthase: CSSP291_04500.

Reaction sequence 2
(1) Chorismate => Anthranilate. Chorismate + Ammonia <=> Anthranilate + Pyruvate + H2O (R00985, EC 4.1.3.27). Catalysed by anthranilate synthase component I: CSSP291_07545; anthranilate synthase/phosphoribosyltransferase: CSSP291_07540. Alternatively: Chorismate + L-Glutamine <=> Anthranilate + Pyruvate + L-Glutamate (R00986, EC 4.1.3.27). Catalysed by anthranilate synthase component I: CSSP291_07545; anthranilate synthase/phosphoribosyltransferase: CSSP291_07540.
(2) Anthranilate <=> N-(5-Phospho-D-ribosyl)anthranilate. N-(5-Phospho-D-ribosyl)anthranilate + Diphosphate <=> Anthranilate + 5-Phospho-alpha-D-ribose 1-diphosphate (R01073, EC 2.4.2.18). Catalysed by anthranilate synthase/phosphoribosyltransferase: CSSP291_07540.
(3) N-(5-Phospho-D-ribosyl)anthranilate <=> 1-(2-Carboxyphenylamino)-1-deoxy-D-ribulose 5-phosphate (R03509, EC 5.3.1.24). Catalysed by indole-3-glycerol phosphate synthase / phosphoribosylanthranilate isomerase: CSSP291_07535.
(4) 1-(2-Carboxyphenylamino)-1-deoxy-D-ribulose 5-phosphate <=> Indoleglycerol phosphate. 1-(2-Carboxyphenylamino)-1-deoxy-D-ribulose 5-phosphate <=> Indoleglycerol phosphate + CO2 + H2O (R03508, EC 4.1.1.48). Catalysed by indole-3-glycerol phosphate synthase / phosphoribosylanthranilate isomerase: CSSP291_07535.
(5) Indoleglycerol phosphate <=> L-Tryptophan. L-Serine + Indoleglycerol phosphate <=> L-Tryptophan + D-Glyceraldehyde 3-phosphate + H2O (R02722, EC 4.2.1.20). Catalysed by tryptophan synthase alpha chain: CSSP291_07525; tryptophan synthase beta chain: CSSP291_07530.

Reaction sequence 3
(1) Chorismate <=> Prephenate (R01715, EC 5.4.99.5). Catalysed by chorismate mutase / prephenate dehydratase: pheA (CSSP291_03270); chorismate mutase / prephenate dehydrogenase: tyrA (CSSP291_03260).
(2) Prephenate => Phenylpyruvate. Prephenate <=> Phenylpyruvate + H2O + CO2 (R01373, EC 4.2.1.51). Catalysed by chorismate mutase / prephenate dehydratase: pheA.
(3) Phenylpyruvate <=> L-Phenylalanine. L-Phenylalanine + 2-Oxoglutarate <=> Phenylpyruvate + L-Glutamate (R00694, EC 2.6.1.1, 2.6.1.57, 2.6.1.9). Catalysed by aspartate aminotransferase: CSSP291_11255; histidinol-phosphate aminotransferase: CSSP291_05695; aromatic-amino-acid transaminase: CSSP291_00455.

Reaction sequence 4
(1) Chorismate <=> Prephenate. Reaction R01715 (pheA, tyrA), as in step 1 of reaction sequence 3.
(2) Prephenate <=> 3-(4-Hydroxyphenyl)pyruvate. Prephenate + NAD+ <=> 3-(4-Hydroxyphenyl)pyruvate + CO2 + NADH + H+ (R01728, EC 1.3.1.12). Catalysed by chorismate mutase / prephenate dehydrogenase: tyrA.
(3) 3-(4-Hydroxyphenyl)pyruvate <=> L-Tyrosine. L-Tyrosine + 2-Oxoglutarate <=> 3-(4-Hydroxyphenyl)pyruvate + L-Glutamate (R00734, EC 2.6.1.1, 2.6.1.57, 2.6.1.9). Catalysed by aspartate aminotransferase: CSSP291_11255; histidinol-phosphate aminotransferase: CSSP291_05695; aromatic-amino-acid transaminase: CSSP291_00455.

Further reactions
Prephenate => L-Arogenate. Oxaloacetate + L-Arogenate <=> L-Aspartate + Prephenate (R01731, EC 2.6.1.57). Catalysed by aromatic-amino-acid transaminase: CSSP291_00455.
L-Arogenate => L-Phenylalanine. L-Arogenate <=> L-Phenylalanine + H2O + CO2 (R00691, EC 4.2.1.51). Catalysed by chorismate mutase / prephenate dehydratase: pheA.
Indoleglycerol phosphate <=> Indole. Indoleglycerol phosphate <=> Indole + D-Glyceraldehyde 3-phosphate (R02340, EC 4.2.1.20). Catalysed by tryptophan synthase alpha chain: CSSP291_07525; tryptophan synthase beta chain: CSSP291_07530.
Indole => L-Tryptophan. L-Serine + Indole <=> L-Tryptophan + H2O (R00674, EC 4.2.1.20). Catalysed by tryptophan synthase alpha chain: CSSP291_07525; tryptophan synthase beta chain: CSSP291_07530.

Name of this pathway: Phenylalanine, tyrosine and tryptophan biosynthesis - Cronobacter sakazakii Sp291
KEGG pathway csz00400
Class: Metabolism > Amino acid metabolism

Modules complete in this genome
Shikimate pathway, phosphoenolpyruvate + erythrose-4P => chorismate (M00022)
Tryptophan biosynthesis, chorismate => tryptophan (M00023)
Phenylalanine biosynthesis, chorismate => phenylpyruvate => phenylalanine (M00024)
Tyrosine biosynthesis, chorismate => HPP => tyrosine (M00025)
